Metabolic pathways - Thermocrinis ruber (part 2 of 5)
KEGG pathway trd01100
Organism: Thermocrinis ruber (Prokaryotes > Bacteria > Aquificota > Thermocrinis)
Projected from a reference pathway through KEGG orthologs, so not all of it need apply to this organism.

[Pyrimidine ribonucleotide biosynthesis, UMP => UDP/UTP,CDP/CTP (module M00052, complete in this genome)]
3) UTP <=> CTP. ATP + UTP + Ammonia <=> ADP + Orthophosphate + CTP (R00571, EC 6.3.4.2). Catalysed by CTP synthase: pyrG (THERU_02840). Alternatively: ATP + UTP + L-Glutamine + H2O <=> ADP + Orthophosphate + CTP + L-Glutamate (R00573, EC 6.3.4.2). Catalysed by CTP synthase: pyrG.
4) CTP <=> CDP. ATP + CDP <=> ADP + CTP (R00570, EC 2.7.4.6). Catalysed by nucleoside-diphosphate kinase: THERU_03660.

[NAD biosynthesis, aspartate => quinolinate => NAD (module M00115, complete in this genome)]
1) L-Aspartate <=> Iminoaspartate. L-Aspartate + Oxygen <=> Iminoaspartate + Hydrogen peroxide (R00481, EC 1.4.3.16). Catalysed by L-aspartate oxidase: THERU_01665.
2) Iminoaspartate <=> Quinolinate. Quinolinate + 2 H2O + Orthophosphate <=> Iminoaspartate + Glycerone phosphate (R04292, EC 2.5.1.72). Catalysed by quinolinate synthase: THERU_05795.
3) Quinolinate <=> Nicotinate D-ribonucleotide. Nicotinate D-ribonucleotide + Diphosphate + CO2 <=> Quinolinate + 5-Phospho-alpha-D-ribose 1-diphosphate (R03348, EC 2.4.2.19). Catalysed by nicotinate-nucleotide pyrophosphorylase (carboxylating): THERU_00995.
4) Nicotinate D-ribonucleotide <=> Deamino-NAD+. ATP + Nicotinate D-ribonucleotide <=> Diphosphate + Deamino-NAD+ (R03005, EC 2.7.7.18). Catalysed by nicotinate-nucleotide adenylyltransferase: THERU_07925.
5) Deamino-NAD+ <=> NAD+. ATP + Deamino-NAD+ + L-Glutamine + H2O <=> AMP + Diphosphate + NAD+ + L-Glutamate (R00257, EC 6.3.5.1). Catalysed by NAD+ synthase (glutamine-hydrolysing): THERU_05415.

[Coenzyme A biosynthesis, pantothenate => CoA (module M00120, complete in this genome)]
1) Pantothenate <=> D-4'-Phosphopantothenate. ATP + Pantothenate <=> ADP + D-4'-Phosphopantothenate (R03018, EC 2.7.1.33). Catalysed by type III pantothenate kinase: THERU_02955.
2) D-4'-Phosphopantothenate <=> (R)-4'-Phosphopantothenoyl-L-cysteine. CTP + D-4'-Phosphopantothenate + L-Cysteine <=> CMP + Diphosphate + (R)-4'-Phosphopantothenoyl-L-cysteine (R04231, EC 6.3.2.5). Catalysed by phosphopantothenoylcysteine decarboxylase / phosphopantothenate---cysteine ligase: THERU_01630.
3) (R)-4'-Phosphopantothenoyl-L-cysteine <=> Pantetheine 4'-phosphate. (R)-4'-Phosphopantothenoyl-L-cysteine <=> Pantetheine 4'-phosphate + CO2 (R03269, EC 4.1.1.36). Catalysed by phosphopantothenoylcysteine decarboxylase / phosphopantothenate---cysteine ligase: THERU_01630.
4) Pantetheine 4'-phosphate <=> Dephospho-CoA. ATP + Pantetheine 4'-phosphate <=> Diphosphate + Dephospho-CoA (R03035, EC 2.7.7.3). Catalysed by pantetheine-phosphate adenylyltransferase: THERU_07480.
5) Dephospho-CoA <=> CoA. ATP + Dephospho-CoA <=> ADP + CoA (R00130, EC 2.7.1.24). Catalysed by dephospho-CoA kinase: THERU_05820.

[Biotin biosynthesis, pimeloyl-ACP/CoA => biotin (module M00123, complete in this genome)]
1) Pimeloyl-[acyl-carrier protein] <=> 8-Amino-7-oxononanoate. Pimeloyl-[acyl-carrier protein] + L-Alanine <=> 8-Amino-7-oxononanoate + Acyl-carrier protein + CO2 (R10124, EC 2.3.1.47). Catalysed by 8-amino-7-oxononanoate synthase: THERU_06845.
2) New starting compound: Pimeloyl-CoA <=> 8-Amino-7-oxononanoate. Pimeloyl-CoA + L-Alanine <=> 8-Amino-7-oxononanoate + CoA + CO2 (R03210, EC 2.3.1.47). Catalysed by 8-amino-7-oxononanoate synthase: THERU_06845.
3) 8-Amino-7-oxononanoate <=> 7,8-Diaminononanoate. S-Adenosyl-L-methionine + 8-Amino-7-oxononanoate <=> S-Adenosyl-4-methylthio-2-oxobutanoate + 7,8-Diaminononanoate (R03231, EC 2.6.1.62). Catalysed by adenosylmethionine---8-amino-7-oxononanoate aminotransferase: THERU_06110.
4) 7,8-Diaminononanoate <=> Dethiobiotin. ATP + 7,8-Diaminononanoate + CO2 <=> ADP + Orthophosphate + Dethiobiotin (R03182, EC 6.3.3.3). Catalysed by dethiobiotin synthetase: THERU_06455.
5) Dethiobiotin <=> Biotin. Dethiobiotin + Sulfur donor + 2 S-Adenosyl-L-methionine + 2 e- + 2 H+ <=> Biotin + 2 L-Methionine + 2 5'-Deoxyadenosine (R01078, EC 2.8.1.6). Catalysed by biotin synthase: THERU_06325.

[Adenine ribonucleotide biosynthesis, IMP => ADP,ATP (module M00049, complete in this genome)]
1) IMP <=> N6-(1,2-Dicarboxyethyl)-AMP. GTP + IMP + L-Aspartate <=> GDP + Orthophosphate + N6-(1,2-Dicarboxyethyl)-AMP (R01135, EC 6.3.4.4). Catalysed by adenylosuccinate synthase: THERU_03330.
2) N6-(1,2-Dicarboxyethyl)-AMP <=> AMP. N6-(1,2-Dicarboxyethyl)-AMP <=> Fumarate + AMP (R01083, EC 4.3.2.2). Catalysed by adenylosuccinate lyase: THERU_05375.
3) AMP <=> ADP. ATP + AMP <=> 2 ADP (R00127, EC 2.7.4.3). Catalysed by adenylate kinase: THERU_01500.
4) ADP <=> ATP. ATP + NDP <=> ADP + Nucleoside triphosphate (R00331, EC 2.7.4.6). Catalysed by nucleoside-diphosphate kinase: THERU_03660.

[CMP-KDO biosynthesis, ribulose-5P => CMP-KDO (module M00063, complete in this genome)]
1) D-Ribulose 5-phosphate <=> D-Arabinose 5-phosphate. D-Arabinose 5-phosphate <=> D-Ribulose 5-phosphate (R01530, EC 5.3.1.13). Catalysed by arabinose-5-phosphate isomerase: THERU_07220.
2) D-Arabinose 5-phosphate <=> 3-Deoxy-D-manno-octulosonate 8-phosphate. 3-Deoxy-D-manno-octulosonate 8-phosphate + Orthophosphate <=> Phosphoenolpyruvate + D-Arabinose 5-phosphate + H2O (R03254, EC 2.5.1.55). Catalysed by 2-dehydro-3-deoxyphosphooctonate aldolase (KDO 8-P synthase): THERU_04760.
3) 3-Deoxy-D-manno-octulosonate 8-phosphate <=> 3-Deoxy-D-manno-octulosonate. 3-Deoxy-D-manno-octulosonate 8-phosphate + H2O <=> 3-Deoxy-D-manno-octulosonate + Orthophosphate (R03350, EC 3.1.3.45). Catalysed by 3-deoxy-D-manno-octulosonate 8-phosphate phosphatase (KDO 8-P phosphatase): THERU_04185.
4) 3-Deoxy-D-manno-octulosonate <=> CMP-3-deoxy-D-manno-octulosonate. CTP + 3-Deoxy-D-manno-octulosonate <=> Diphosphate + CMP-3-deoxy-D-manno-octulosonate (R03351, EC 2.7.7.38). Catalysed by 3-deoxy-manno-octulosonate cytidylyltransferase (CMP-KDO synthetase): THERU_05495.

[Glycine cleavage system (module M00621, complete in this genome)]
1) Glycine + Lipoylprotein <=> [Protein]-S8-aminomethyldihydrolipoyllysine + CO2 (R03425, EC 1.4.4.2). Catalysed by glycine cleavage system P protein (glycine dehydrogenase) subunit 1: THERU_02065; glycine cleavage system P protein (glycine dehydrogenase) subunit 2: THERU_07100.
2) [Protein]-S8-aminomethyldihydrolipoyllysine + Tetrahydrofolate <=> Dihydrolipoylprotein + 5,10-Methylenetetrahydrofolate + Ammonia (R04125, EC 2.1.2.10). Catalysed by glycine cleavage system T protein (aminomethyltransferase): THERU_04560.
3) Dihydrolipoylprotein <=> Lipoylprotein. Dihydrolipoylprotein + NAD+ <=> Lipoylprotein + NADH + H+ (R03815, EC 1.8.1.4). Catalysed by dihydrolipoyl dehydrogenase: THERU_00880.
4) From the substrate of step 2: Glycine + Tetrahydrofolate <=> Ammonia + 5,10-Methylenetetrahydrofolate. Glycine + Tetrahydrofolate + NAD+ <=> 5,10-Methylenetetrahydrofolate + Ammonia + CO2 + NADH + H+ (R01221, EC 1.4.1.27). Catalysed by glycine cleavage system P protein (glycine dehydrogenase) subunit 1: THERU_02065; glycine cleavage system P protein (glycine dehydrogenase) subunit 2: THERU_07100; dihydrolipoyl dehydrogenase: THERU_00880; glycine cleavage system T protein (aminomethyltransferase): THERU_04560; glycine cleavage system H protein: THERU_00195, THERU_00210, THERU_02070, THERU_02605, THERU_07485.

[Leucine biosynthesis, 2-oxoisovalerate => 2-oxoisocaproate (module M00432, complete in this genome)]
1) 3-Methyl-2-oxobutanoic acid + Acetyl-CoA <=> alpha-Isopropylmalate. alpha-Isopropylmalate + CoA <=> Acetyl-CoA + 3-Methyl-2-oxobutanoic acid + H2O (R01213, EC 2.3.3.13). Catalysed by 2-isopropylmalate synthase: THERU_02720, THERU_08045.
2) alpha-Isopropylmalate => (2R,3S)-3-Isopropylmalate. alpha-Isopropylmalate <=> 2-Isopropylmaleate + H2O (R03968, EC 4.2.1.33). Catalysed by 3-isopropylmalate/(R)-2-methylmalate dehydratase large subunit: THERU_05665; 3-isopropylmalate/(R)-2-methylmalate dehydratase small subunit: THERU_07085. Then: (2R,3S)-3-Isopropylmalate <=> 2-Isopropylmaleate + H2O (R04001, EC 4.2.1.33). Catalysed by 3-isopropylmalate/(R)-2-methylmalate dehydratase large subunit: THERU_05665; 3-isopropylmalate/(R)-2-methylmalate dehydratase small subunit: THERU_07085.
3) (2R,3S)-3-Isopropylmalate <=> 4-Methyl-2-oxopentanoate. (2R,3S)-3-Isopropylmalate + NAD+ <=> (2S)-2-Isopropyl-3-oxosuccinate + NADH + H+ (R04426, EC 1.1.1.85). Catalysed by 3-isopropylmalate dehydrogenase: THERU_00710. Then: 4-Methyl-2-oxopentanoate + CO2 <=> (2S)-2-Isopropyl-3-oxosuccinate (R01652). Non-enzymatic.

[Fatty acid biosynthesis, initiation (module M00082, complete in this genome)]
1) Acetyl-CoA <=> Malonyl-CoA. ATP + Acetyl-CoA + HCO3- <=> ADP + Orthophosphate + Malonyl-CoA (R00742, EC 6.4.1.2). Catalysed by acetyl-CoA carboxylase, biotin carboxylase subunit: THERU_02815; acetyl-CoA carboxylase carboxyl transferase subunit alpha: THERU_04300; acetyl-CoA carboxylase carboxyl transferase subunit beta: THERU_07150; acetyl-CoA carboxylase biotin carboxyl carrier protein: THERU_07955.
2) Malonyl-CoA <=> Malonyl-[acyl-carrier protein]. Malonyl-CoA + Acyl-carrier protein <=> CoA + Malonyl-[acyl-carrier protein] (R01626, EC 2.3.1.39). Catalysed by [acyl-carrier-protein] S-malonyltransferase: THERU_01090.
3) From the substrate of step 1: Acetyl-CoA <=> Acetyl-[acyl-carrier protein]. Reaction R01624. No gene is listed for this step.
4) Acetyl-[acyl-carrier protein] + Malonyl-[acyl-carrier protein] <=> Acetoacetyl-[acp]. Reaction R04355 (THERU_06145), as in step 1 of module M00083.
  Alternative to steps 3-4: Acetyl-CoA + Malonyl-[acyl-carrier protein] <=> Acetoacetyl-[acp]. Acetyl-CoA + Malonyl-[acyl-carrier protein] <=> Acetoacetyl-[acp] + CoA + CO2 (R10707, EC 2.3.1.180). Catalysed by 3-oxoacyl-[acyl-carrier-protein] synthase III: THERU_07830.

[Proline biosynthesis, glutamate => proline (module M00015, complete in this genome)]
1) L-Glutamate <=> L-Glutamyl 5-phosphate. ATP + L-Glutamate <=> ADP + L-Glutamyl 5-phosphate (R00239, EC 2.7.2.11). Catalysed by glutamate 5-kinase: THERU_02665.
2) L-Glutamyl 5-phosphate <=> L-Glutamate 5-semialdehyde. L-Glutamate 5-semialdehyde + Orthophosphate + NADP+ <=> L-Glutamyl 5-phosphate + NADPH + H+ (R03313, EC 1.2.1.41). Catalysed by glutamate-5-semialdehyde dehydrogenase: THERU_01225.
3) L-Glutamate 5-semialdehyde <=> (S)-1-Pyrroline-5-carboxylate. L-Glutamate 5-semialdehyde <=> (S)-1-Pyrroline-5-carboxylate + H2O (R03314). Non-enzymatic.
4) (S)-1-Pyrroline-5-carboxylate <=> L-Proline. L-Proline + NADP+ <=> (S)-1-Pyrroline-5-carboxylate + NADPH + H+ (R01251, EC 1.5.1.2). Catalysed by pyrroline-5-carboxylate reductase: THERU_03815.

[Arginine biosynthesis, ornithine => arginine (module M00844, complete in this genome)]
1) Carbamoyl phosphate + L-Ornithine <=> L-Citrulline. Carbamoyl phosphate + L-Ornithine <=> Orthophosphate + L-Citrulline (R01398, EC 2.1.3.3). Catalysed by ornithine carbamoyltransferase: THERU_03065.
2) L-Citrulline + L-Aspartate <=> N-(L-Arginino)succinate. ATP + L-Citrulline + L-Aspartate <=> AMP + Diphosphate + N-(L-Arginino)succinate (R01954, EC 6.3.4.5). Catalysed by argininosuccinate synthase: THERU_03215.
3) N-(L-Arginino)succinate <=> L-Arginine + Fumarate. N-(L-Arginino)succinate <=> Fumarate + L-Arginine (R01086, EC 4.3.2.1). Catalysed by argininosuccinate lyase: THERU_03745.

[UDP-GlcA/GalA biosynthesis, UDP-Glc => UDP-GlcA => UDP-GalA (module M00999, complete in this genome)]
1) UDP-glucose <=> UDP-glucuronate. UDP-glucose + H2O + 2 NAD+ <=> UDP-glucuronate + 2 NADH + 2 H+ (R00286, EC 1.1.1.22). Catalysed by UDPglucose 6-dehydrogenase: THERU_02450.
2) UDP-glucuronate <=> UDP-D-galacturonate (R01385, EC 5.1.3.6). Catalysed by UDP-glucuronate 4-epimerase: THERU_00590.

[Reductive citrate cycle (Arnon-Buchanan cycle) (module M00173, partly present)]
1) Acetyl-CoA <=> Pyruvate. 2 Reduced ferredoxin + Acetyl-CoA + CO2 + 2 H+ <=> 2 Oxidized ferredoxin + Pyruvate + CoA (R01196, EC 1.2.7.1). Catalysed by pyruvate ferredoxin oxidoreductase alpha subunit: THERU_03295, THERU_06515; pyruvate ferredoxin oxidoreductase beta subunit: THERU_03300, THERU_06520; pyruvate ferredoxin oxidoreductase gamma subunit: THERU_03305, THERU_06525.
2) Pyruvate <=> Phosphoenolpyruvate. ATP + Pyruvate + H2O <=> AMP + Phosphoenolpyruvate + Orthophosphate (R00199, EC 2.7.9.2). Catalysed by pyruvate, water dikinase: THERU_05300.
3) Phosphoenolpyruvate <=> Oxaloacetate. Reaction R00345. No gene is listed for this step.
  Alternative to steps 2-3: Pyruvate <=> Oxaloacetate. ATP + Pyruvate + HCO3- <=> ADP + Orthophosphate + Oxaloacetate (R00344, EC 6.4.1.1). Catalysed by pyruvate carboxylase subunit A: THERU_05445; pyruvate carboxylase subunit B: THERU_07945.
4) Oxaloacetate <=> (S)-Malate. (S)-Malate + NAD+ <=> Oxaloacetate + NADH + H+ (R00342, EC 1.1.1.37). Catalysed by malate dehydrogenase: THERU_05285.
5) (S)-Malate <=> Fumarate. (S)-Malate <=> Fumarate + H2O (R01082, EC 4.2.1.2). Catalysed by fumarate hydratase subunit alpha: THERU_07135; fumarate hydratase subunit beta: THERU_03435.
6) Fumarate <=> Succinate. Succinate + NAD+ <=> Fumarate + NADH + H+ (R00402, EC 1.3.1.6). Catalysed by NADH-dependent fumarate reductase subunit A: THERU_07395; NADH-dependent fumarate reductase subunit B: THERU_04095; NADH-dependent fumarate reductase subunit C: THERU_02640.
7) Succinate <=> Succinyl-CoA. ATP + Succinate + CoA <=> ADP + Orthophosphate + Succinyl-CoA (R00405, EC 6.2.1.5). Catalysed by succinyl-CoA synthetase alpha subunit: THERU_06690; succinyl-CoA synthetase beta subunit: sucC (THERU_02575).
8) Succinyl-CoA <=> 2-Oxoglutarate. Reaction R01197. No gene is listed for this step.
9) 2-Oxoglutarate <=> Isocitrate. Isocitrate + NADP+ <=> 2-Oxoglutarate + CO2 + NADPH + H+ (R00267, EC 1.1.1.42). Catalysed by isocitrate dehydrogenase: THERU_08440.
10) Isocitrate <=> cis-Aconitate. Isocitrate <=> cis-Aconitate + H2O (R01900, EC 4.2.1.3). Catalysed by aconitate hydratase: THERU_05280.
11) cis-Aconitate <=> Citrate. Citrate <=> cis-Aconitate + H2O (R01325, EC 4.2.1.3). Catalysed by aconitate hydratase: THERU_05280.
12) Citrate <=> (3S)-Citryl-CoA. ATP + Citrate + CoA <=> ADP + Orthophosphate + (3S)-Citryl-CoA (R01322, EC 6.2.1.18). Catalysed by citryl-CoA synthetase large subunit: THERU_06630; citryl-CoA synthetase small subunit: THERU_06635.
13) (3S)-Citryl-CoA <=> Oxaloacetate + Acetyl-CoA. (3S)-Citryl-CoA <=> Acetyl-CoA + Oxaloacetate (R00354, EC 4.1.3.34). Catalysed by citryl-CoA lyase: THERU_02245.

[Heme biosynthesis, plants and bacteria, glutamate => heme (module M00121, partly present)]
1) L-Glutamate <=> L-Glutamyl-tRNA(Glu). tRNA(Glu) + L-Glutamate + ATP <=> L-Glutamyl-tRNA(Glu) + Diphosphate + AMP (R05578, EC 6.1.1.24). Catalysed by nondiscriminating glutamyl-tRNA synthetase: gltX (THERU_01350).
2) L-Glutamyl-tRNA(Glu) <=> (S)-4-Amino-5-oxopentanoate. L-Glutamyl-tRNA(Glu) + NADPH + H+ <=> (S)-4-Amino-5-oxopentanoate + tRNA(Glu) + NADP+ (R04109, EC 1.2.1.70). Catalysed by glutamyl-tRNA reductase: THERU_08005.
3) (S)-4-Amino-5-oxopentanoate <=> 5-Aminolevulinate. 5-Aminolevulinate <=> (S)-4-Amino-5-oxopentanoate (R02272, EC 5.4.3.8). Catalysed by glutamate-1-semialdehyde 2,1-aminomutase: THERU_01140.
4) 5-Aminolevulinate <=> Porphobilinogen. 2 5-Aminolevulinate <=> Porphobilinogen + 2 H2O (R00036, EC 4.2.1.24). Catalysed by porphobilinogen synthase: THERU_02570.
5) Porphobilinogen <=> Hydroxymethylbilane. 4 Porphobilinogen + H2O <=> Hydroxymethylbilane + 4 Ammonia (R00084, EC 2.5.1.61). Catalysed by hydroxymethylbilane synthase: THERU_02295.
6) Hydroxymethylbilane <=> Uroporphyrinogen III. Hydroxymethylbilane <=> Uroporphyrinogen III + H2O (R03165, EC 4.2.1.75). Catalysed by uroporphyrinogen-III synthase: THERU_03200, THERU_04675.
7) Uroporphyrinogen III <=> Coproporphyrinogen III. Uroporphyrinogen III <=> Coproporphyrinogen III + 4 CO2 (R03197, EC 4.1.1.37). Catalysed by uroporphyrinogen decarboxylase: THERU_08070.
8) Coproporphyrinogen III <=> Protoporphyrinogen IX. Coproporphyrinogen III + 2 S-Adenosyl-L-methionine <=> Protoporphyrinogen IX + 2 CO2 + 2 L-Methionine + 2 5'-Deoxyadenosine (R06895, EC 1.3.98.3). Catalysed by oxygen-independent coproporphyrinogen III oxidase: THERU_02340.
9) Protoporphyrinogen IX <=> Protoporphyrin. Protoporphyrinogen IX + 3 Oxygen <=> Protoporphyrin + 3 Hydrogen peroxide (R03222, EC 1.3.3.4). Catalysed by protoporphyrinogen/coproporphyrinogen III oxidase: THERU_08125. Alternatively: Protoporphyrinogen IX + 3 Acceptor <=> Protoporphyrin + 3 Reduced acceptor (R12605, EC 1.3.99.-). Catalysed by protoporphyrinogen IX oxidase: THERU_03625.
10) Protoporphyrin <=> Heme. Protoporphyrin + Fe2+ <=> Heme + 2 H+ (R00310, EC 4.98.1.1). Catalysed by protoporphyrin/coproporphyrin ferrochelatase: THERU_05980.

[Citrate cycle (TCA cycle, Krebs cycle) (module M00009, partly present)]
1) Acetyl-CoA + Oxaloacetate <=> Citrate. Reaction R00351. No gene is listed for this step.
2) Citrate <=> Isocitrate. Reaction R01325 (THERU_05280), as in step 11 of module M00173. Then: Reaction R01900 (THERU_05280), as in step 10 of module M00173. Alternatively: Citrate <=> Isocitrate (R01324, EC 4.2.1.3). Catalysed by aconitate hydratase: THERU_05280.
3) Isocitrate <=> 2-Oxoglutarate. Isocitrate + NADP+ <=> Oxalosuccinate + NADPH + H+ (R01899, EC 1.1.1.42). Catalysed by isocitrate dehydrogenase: THERU_08440. Then: Oxalosuccinate <=> 2-Oxoglutarate + CO2 (R00268, EC 1.1.1.42). Catalysed by isocitrate dehydrogenase: THERU_08440. Alternatively: Reaction R00267 (THERU_08440), as in step 9 of module M00173.
4) 2-Oxoglutarate + Enzyme N6-(lipoyl)lysine => [Dihydrolipoyllysine-residue succinyltransferase] S-succinyldihydrolipoyllysine. Reaction R00621 then R03316 or R01700. No gene is listed for this step.
5) [Dihydrolipoyllysine-residue succinyltransferase] S-succinyldihydrolipoyllysine => Succinyl-CoA + Enzyme N6-(dihydrolipoyl)lysine. Reaction R02570. No gene is listed for this step.
6) Enzyme N6-(dihydrolipoyl)lysine <=> Enzyme N6-(lipoyl)lysine. Enzyme N6-(dihydrolipoyl)lysine + NAD+ <=> Enzyme N6-(lipoyl)lysine + NADH + H+ (R07618, EC 1.8.1.4). Catalysed by dihydrolipoyl dehydrogenase: THERU_00880.
7) Succinyl-CoA <=> Succinate. Reaction R00405 (THERU_06690, sucC), as in step 7 of module M00173.
8) Succinate <=> Fumarate. Reaction R02164. No gene is listed for this step.
9) Fumarate <=> (S)-Malate. Reaction R01082 (THERU_07135, THERU_03435), as in step 5 of module M00173.
10) (S)-Malate <=> Oxaloacetate. Reaction R00342 (THERU_05285), as in step 4 of module M00173.

[Reductive pentose phosphate cycle (Calvin cycle) (module M00165, partly present)]
1) CO2 + D-Ribulose 1,5-bisphosphate <=> 3-Phospho-D-glycerate. Reaction R00024. No gene is listed for this step.
2) 3-Phospho-D-glycerate <=> 3-Phospho-D-glyceroyl phosphate. ATP + 3-Phospho-D-glycerate <=> ADP + 3-Phospho-D-glyceroyl phosphate (R01512, EC 2.7.2.3). Catalysed by phosphoglycerate kinase: pgk (THERU_07030).
3) 3-Phospho-D-glyceroyl phosphate <=> D-Glyceraldehyde 3-phosphate. D-Glyceraldehyde 3-phosphate + Orthophosphate + NAD+ <=> 3-Phospho-D-glyceroyl phosphate + NADH + H+ (R01061, EC 1.2.1.12). Catalysed by glyceraldehyde 3-phosphate dehydrogenase (phosphorylating): gapA (THERU_02805).
4) D-Glyceraldehyde 3-phosphate <=> Glycerone phosphate (R01015, EC 5.3.1.1). Catalysed by triosephosphate isomerase (TIM): tpiA (THERU_02560).
5) D-Glyceraldehyde 3-phosphate + Glycerone phosphate <=> D-Fructose 1,6-bisphosphate. D-Fructose 1,6-bisphosphate <=> Glycerone phosphate + D-Glyceraldehyde 3-phosphate (R01068, EC 4.1.2.13). Catalysed by fructose 1,6-bisphosphate aldolase/phosphatase: THERU_06875; fructose-bisphosphate aldolase / 2-amino-3,7-dideoxy-D-threo-hept-6-ulosonate synthase: THERU_03185.
6) D-Fructose 1,6-bisphosphate <=> D-Fructose 6-phosphate. D-Fructose 1,6-bisphosphate + H2O <=> D-Fructose 6-phosphate + Orthophosphate (R00762, EC 3.1.3.11). Catalysed by fructose 1,6-bisphosphate aldolase/phosphatase: THERU_06875.
7) D-Fructose 6-phosphate + D-Glyceraldehyde 3-phosphate <=> D-Erythrose 4-phosphate + D-Xylulose 5-phosphate. Reaction R01067 (THERU_07515), as in step 8 of module M00004.
8) D-Erythrose 4-phosphate + Glycerone phosphate <=> Sedoheptulose 1,7-bisphosphate. Reaction R01829. No gene is listed for this step.
9) From the product of step 7: D-Erythrose 4-phosphate + D-Fructose 6-phosphate <=> Sedoheptulose 7-phosphate + D-Glyceraldehyde 3-phosphate. Reaction R08575 (THERU_06930), as in step 7 of module M00004.
10) From the product of step 8: Sedoheptulose 1,7-bisphosphate <=> Sedoheptulose 7-phosphate. Reaction R01845. No gene is listed for this step.
11) Sedoheptulose 7-phosphate + D-Glyceraldehyde 3-phosphate <=> D-Ribose 5-phosphate + D-Xylulose 5-phosphate. Reaction R01641 (THERU_07515), as in step 6 of module M00004.
12) D-Ribose 5-phosphate <=> D-Ribulose 5-phosphate. Reaction R01056 (THERU_03680), as in step 5 of module M00004.
13) From the product of step 11: D-Xylulose 5-phosphate <=> D-Ribulose 5-phosphate. Reaction R01529 (THERU_00510), as in step 4 of module M00004.
14) D-Ribulose 5-phosphate <=> D-Ribulose 1,5-bisphosphate. Reaction R01523. No gene is listed for this step.

[Tetrahydrofolate biosynthesis, GTP => THF (module M00126, partly present)]
1) GTP <=> Formamidopyrimidine nucleoside triphosphate. Reaction R00428 (THERU_07510), as in step 1 of module M00988.
2) Formamidopyrimidine nucleoside triphosphate <=> 2,5-Diaminopyrimidine nucleoside triphosphate. Reaction R05046 (THERU_07510), as in step 2 of module M00988.
3) 2,5-Diaminopyrimidine nucleoside triphosphate <=> 2,5-Diamino-6-(5'-triphosphoryl-3',4'-trihydroxy-2'-oxopentyl)-amino-4-oxopyrimidine. Reaction R05048 (THERU_07510), as in step 3 of module M00988.
4) 2,5-Diamino-6-(5'-triphosphoryl-3',4'-trihydroxy-2'-oxopentyl)-amino-4-oxopyrimidine <=> 7,8-Dihydroneopterin 3'-triphosphate. Reaction R04639 (THERU_07510), as in step 4 of module M00988.
5) 7,8-Dihydroneopterin 3'-triphosphate <=> Dihydroneopterin phosphate. Reaction R04638. No gene is listed for this step.
6) Dihydroneopterin phosphate <=> 7,8-Dihydroneopterin. Reaction R04621. No gene is listed for this step.
  Alternative to steps 5-6: 7,8-Dihydroneopterin 3'-triphosphate <=> 7,8-Dihydroneopterin. 7,8-Dihydroneopterin 3'-triphosphate + 3 H2O <=> 7,8-Dihydroneopterin + 3 Orthophosphate (R04620, EC 3.1.3.1). Catalysed by alkaline phosphatase D: THERU_06080.
7) 7,8-Dihydroneopterin <=> 6-(Hydroxymethyl)-7,8-dihydropterin. Reaction R03504. No gene is listed for this step.
8) 6-(Hydroxymethyl)-7,8-dihydropterin <=> 6-Hydroxymethyl-7,8-dihydropterin diphosphate. ATP + 6-(Hydroxymethyl)-7,8-dihydropterin <=> AMP + 6-Hydroxymethyl-7,8-dihydropterin diphosphate (R03503, EC 2.7.6.3). Catalysed by 2-amino-4-hydroxy-6-hydroxymethyldihydropteridine diphosphokinase: THERU_08465.
9) From the product of step 7: 6-(Hydroxymethyl)-7,8-dihydropterin <=> Dihydropteroate. 6-(Hydroxymethyl)-7,8-dihydropterin + 4-Aminobenzoate <=> Dihydropteroate + H2O (R03066, EC 2.5.1.15). Catalysed by dihydropteroate synthase: THERU_08165.
10) From the product of step 8: 6-Hydroxymethyl-7,8-dihydropterin diphosphate <=> Dihydropteroate. 6-Hydroxymethyl-7,8-dihydropterin diphosphate + 4-Aminobenzoate <=> Diphosphate + Dihydropteroate (R03067, EC 2.5.1.15). Catalysed by dihydropteroate synthase: THERU_08165.
11) Dihydropteroate <=> Dihydrofolate. ATP + Dihydropteroate + L-Glutamate <=> ADP + Orthophosphate + Dihydrofolate (R02237, EC 6.3.2.12, 6.3.2.17). Catalysed by dihydrofolate synthase / folylpolyglutamate synthase: THERU_07580.
12) Dihydrofolate <=> Tetrahydrofolate. Reaction R00936 or R00939. No gene is listed for this step.

[Histidine biosynthesis, PRPP => histidine (module M00026, partly present)]
1) 5-Phospho-alpha-D-ribose 1-diphosphate <=> 1-(5-Phospho-D-ribosyl)-ATP. 1-(5-Phospho-D-ribosyl)-ATP + Diphosphate <=> ATP + 5-Phospho-alpha-D-ribose 1-diphosphate (R01071, EC 2.4.2.17). Catalysed by ATP phosphoribosyltransferase: hisG (THERU_01655); ATP phosphoribosyltransferase regulatory subunit: THERU_04295.
2) 1-(5-Phospho-D-ribosyl)-ATP <=> Phosphoribosyl-AMP. 1-(5-Phospho-D-ribosyl)-ATP + H2O <=> Phosphoribosyl-AMP + Diphosphate (R04035, EC 3.6.1.31). Catalysed by phosphoribosyl-AMP cyclohydrolase / phosphoribosyl-ATP pyrophosphohydrolase: THERU_07885.
3) Phosphoribosyl-AMP <=> 5-(5-Phospho-D-ribosylaminoformimino)-1-(5-phosphoribosyl)-imidazole-4-carboxamide. Phosphoribosyl-AMP + H2O <=> 5-(5-Phospho-D-ribosylaminoformimino)-1-(5-phosphoribosyl)-imidazole-4-carboxamide (R04037, EC 3.5.4.19). Catalysed by phosphoribosyl-AMP cyclohydrolase / phosphoribosyl-ATP pyrophosphohydrolase: THERU_07885.
4) 5-(5-Phospho-D-ribosylaminoformimino)-1-(5-phosphoribosyl)-imidazole-4-carboxamide <=> N-(5'-Phospho-D-1'-ribulosylformimino)-5-amino-1-(5''-phospho-D-ribosyl)-4-imidazolecarboxamide (R04640, EC 5.3.1.16). Catalysed by phosphoribosylformimino-5-aminoimidazole carboxamide ribotide isomerase: THERU_05985.
5) N-(5'-Phospho-D-1'-ribulosylformimino)-5-amino-1-(5''-phospho-D-ribosyl)-4-imidazolecarboxamide <=> D-erythro-1-(Imidazol-4-yl)glycerol 3-phosphate. N-(5'-Phospho-D-1'-ribulosylformimino)-5-amino-1-(5''-phospho-D-ribosyl)-4-imidazolecarboxamide + L-Glutamine <=> D-erythro-1-(Imidazol-4-yl)glycerol 3-phosphate + 1-(5'-Phosphoribosyl)-5-amino-4-imidazolecarboxamide + L-Glutamate (R04558, EC 4.3.2.10). Catalysed by imidazole glycerol-phosphate synthase subunit HisF: THERU_05185; imidazole glycerol-phosphate synthase subunit HisH: hisH (THERU_07915).
6) D-erythro-1-(Imidazol-4-yl)glycerol 3-phosphate <=> 3-(Imidazol-4-yl)-2-oxopropyl phosphate. D-erythro-1-(Imidazol-4-yl)glycerol 3-phosphate <=> 3-(Imidazol-4-yl)-2-oxopropyl phosphate + H2O (R03457, EC 4.2.1.19). Catalysed by imidazoleglycerol-phosphate dehydratase: hisB (THERU_03010).
7) 3-(Imidazol-4-yl)-2-oxopropyl phosphate <=> L-Histidinol phosphate. L-Histidinol phosphate + 2-Oxoglutarate <=> 3-(Imidazol-4-yl)-2-oxopropyl phosphate + L-Glutamate (R03243, EC 2.6.1.9). Catalysed by histidinol-phosphate aminotransferase: THERU_07565.
8) L-Histidinol phosphate <=> L-Histidinol. Reaction R03013. No gene is listed for this step.
9) L-Histidinol <=> L-Histidinal. L-Histidinol + NAD+ <=> L-Histidinal + NADH + H+ (R03012, EC 1.1.1.23). Catalysed by histidinol dehydrogenase: THERU_08110.
10) L-Histidinal <=> L-Histidine. L-Histidinal + H2O + NAD+ <=> L-Histidine + NADH + H+ (R01163, EC 1.1.1.23). Catalysed by histidinol dehydrogenase: THERU_08110.

[Riboflavin biosynthesis, plants and bacteria, GTP => riboflavin/FMN/FAD (module M00125, partly present)]
1) GTP <=> 2,5-Diamino-6-(5-phospho-D-ribosylamino)pyrimidin-4(3H)-one. GTP + 4 H2O <=> Formate + 2,5-Diamino-6-(5-phospho-D-ribosylamino)pyrimidin-4(3H)-one + 2 Orthophosphate (R00425, EC 3.5.4.25). Catalysed by 3,4-dihydroxy 2-butanone 4-phosphate synthase / GTP cyclohydrolase II: THERU_08475.
2) 2,5-Diamino-6-(5-phospho-D-ribosylamino)pyrimidin-4(3H)-one <=> 5-Amino-6-(5'-phosphoribosylamino)uracil. 2,5-Diamino-6-(5-phospho-D-ribosylamino)pyrimidin-4(3H)-one + H2O <=> 5-Amino-6-(5'-phosphoribosylamino)uracil + Ammonia (R03459, EC 3.5.4.26). Catalysed by diaminohydroxyphosphoribosylaminopyrimidine deaminase / 5-amino-6-(5-phosphoribosylamino)uracil reductase: THERU_03470.
3) 5-Amino-6-(5'-phosphoribosylamino)uracil <=> 5-Amino-6-(5'-phospho-D-ribitylamino)uracil. 5-Amino-6-(5'-phospho-D-ribitylamino)uracil + NADP+ <=> 5-Amino-6-(5'-phosphoribosylamino)uracil + NADPH + H+ (R03458, EC 1.1.1.193). Catalysed by diaminohydroxyphosphoribosylaminopyrimidine deaminase / 5-amino-6-(5-phosphoribosylamino)uracil reductase: THERU_03470.
4) 5-Amino-6-(5'-phospho-D-ribitylamino)uracil <=> 5-Amino-6-(1-D-ribitylamino)uracil. Reaction R07280. No gene is listed for this step.
5) New starting compound: D-Ribulose 5-phosphate <=> L-3,4-Dihydroxybutan-2-one 4-phosphate. D-Ribulose 5-phosphate <=> L-3,4-Dihydroxybutan-2-one 4-phosphate + Formate (R07281, EC 4.1.99.12). Catalysed by 3,4-dihydroxy 2-butanone 4-phosphate synthase / GTP cyclohydrolase II: THERU_08475.
6) 5-Amino-6-(1-D-ribitylamino)uracil + L-3,4-Dihydroxybutan-2-one 4-phosphate <=> 6,7-Dimethyl-8-(D-ribityl)lumazine. 5-Amino-6-(1-D-ribitylamino)uracil + L-3,4-Dihydroxybutan-2-one 4-phosphate <=> 6,7-Dimethyl-8-(D-ribityl)lumazine + 2 H2O + Orthophosphate (R04457, EC 2.5.1.78). Catalysed by 6,7-dimethyl-8-ribityllumazine synthase: ribH (THERU_01780).
7) 6,7-Dimethyl-8-(D-ribityl)lumazine <=> Riboflavin. 2 6,7-Dimethyl-8-(D-ribityl)lumazine <=> Riboflavin + 5-Amino-6-(1-D-ribitylamino)uracil (R00066, EC 2.5.1.9). Catalysed by riboflavin synthase: THERU_06805.
8) Riboflavin <=> FMN. ATP + Riboflavin <=> ADP + FMN (R00549, EC 2.7.1.26). Catalysed by riboflavin kinase / FMN adenylyltransferase: THERU_01730.
9) FMN <=> FAD. ATP + FMN <=> Diphosphate + FAD (R00161, EC 2.7.7.2). Catalysed by riboflavin kinase / FMN adenylyltransferase: THERU_01730.

[Deoxyribonucleotide biosynthesis, ADP/GDP/CDP/UDP => dATP/dGTP/dCTP/dUTP (module M00053, partly present)]
1) ADP <=> dADP. dADP + Thioredoxin disulfide + H2O <=> Thioredoxin + ADP (R02017, EC 1.17.4.1). Catalysed by ribonucleoside-diphosphate reductase beta chain: THERU_00030.
2) dADP <=> dATP. ATP + dADP <=> ADP + dATP (R01137, EC 2.7.4.6). Catalysed by nucleoside-diphosphate kinase: THERU_03660.
3) New starting compound: GDP <=> dGDP. dGDP + Thioredoxin disulfide + H2O <=> GDP + Thioredoxin (R02019, EC 1.17.4.1). Catalysed by ribonucleoside-diphosphate reductase beta chain: THERU_00030.
4) dGDP <=> dGTP. ATP + dGDP <=> ADP + dGTP (R01857, EC 2.7.4.6). Catalysed by nucleoside-diphosphate kinase: THERU_03660.
